SRR9205717.asm1 (Gibbons-Lab/2021_microbiome_course_data): genome-scale metabolic model of an organism or community that the file does not name
File SRR9205717.asm1.xml.gz in the GitHub repository Gibbons-Lab/2021_microbiome_course_data.
Description: This model was built with CarveMe version 1.5.1

The model has 2658 reactions, 1615 metabolites and 775 genes. Metabolites by compartment: cytosol 1062, periplasm 279, extracellular space 274.
The model file names no subsystems; reactions are grouped by the subsystem or pathway that their identifiers have in BiGG, VMH, KEGG or MetaCyc, so a group may be only a fragment of its pathway.

Subsystems (reactions, genes):
- Exchange and demand reactions: 271, 0
- Transport, Inner Membrane: 226, 84
- Transport: 158, 90
- Alternate Carbon Metabolism: 132, 124
- Cofactor and Prosthetic Group Biosynthesis: 129, 107
- Nucleotide Salvage Pathway: 118, 58
- Glycerophospholipid metabolism: 107, 18
- PHAs Metabolism: 95, 3
- Transport, Outer Membrane Porin: 84, 5
- Inorganic Ion Transport and Metabolism: 54, 53
- Amino Acid Metabolism: 53, 24
- Nucleotide Metabolism: 47, 20
- Transport, Outer Membrane: 46, 7
- Reactions with no subsystem: 46, 35
- Cell Envelope Biosynthesis: 44, 34
- Transport, extracellular: 41, 30
- Fatty Acid Metabolism: 38, 13
- Murein Recycling: 35, 17
- Membrane Lipid Metabolism: 29, 14
- Arginine and proline metabolism: 29, 20
- Glycolysis / Gluconeogenesis: 29, 47
- Purine and Pyrimidine Biosynthesis: 28, 31
- Methionine Metabolism: 27, 21
- Oxidative Phosphorylation: 27, 38
- Valine, leucine, and isoleucine metabolism: 22, 23
- Cofactor and Prosthetic Group Metabolism: 21, 25
- Tyrosine, Tryptophan, and Phenylalanine Metabolism: 21, 28
- Pyrimidine metabolism: 21, 8
- Pyruvate metabolism: 19, 25
- Amino acids and related molecules: 18, 14
- Folate Metabolism: 18, 19
- Histidine metabolism: 18, 18
- Cysteine Metabolism: 17, 29
- Butanoate metabolism: 17, 18
- Murein Biosynthesis: 16, 9
- Citric Acid Cycle: 16, 20
- Transport, solvent extrusion: 16, 6
- Threonine and Lysine Metabolism: 16, 22
- Pentose phosphate pathway: 15, 18
- Nitrogen metabolism: 14, 11
- Glycine and Serine Metabolism: 14, 19
- Lipid Metabolism: 11, 8
- Purine metabolism: 11, 7
- Carbohydrates and related molecules: 11, 9
- Xenobiotic tolerance: 11, 5
- ATP-driven transport: 10, 7
- Alanine and Aspartate Metabolism: 9, 13
- Starch and sucrose metabolism: 9, 8
- Central Metabolism: 8, 10
- Fructose and mannose metabolism: 8, 11
- Carbohydrate Metabolism: 8, 5
- Energy Production and Conversion: 8, 7
- Alternate Carbon and Nitrogen source, Amines and Polyamines Metabolism: 8, 2
- Iron uptake and metabolism: 8, 3
- Polyprenyl Metabolism: 8, 3
- Valine, leucine and isoleucine degradation: 8, 9
- Glutamate metabolism: 8, 16
- Metabolite Repair: 8, 2
- Transport, ABC system: 7, 6
- Alternate Carbon, Levulinate Metabolism: 7, 2
- Lipids: 7, 8
- Nucleotides: 7, 7
- Redox Metabolism: 7, 9
- Glycine, serine and threonine metabolism: 7, 9
- Fatty acid activation: 7, 6
- Lysine metabolism: 6, 3
- Secondary transporters: 6, 7
- Fatty Acid Degradation: 6, 8
- Selenoamino acid metabolism: 6, 6
- Transport of unknown mechanism: 6, 1
- Methylglyoxal Metabolism: 6, 11
- Aromatic Compound degradation: 6, 3
- Folate biosynthesis: 6, 4
- Aromatic Compounds Degradation, B Ketoadipate pathway: 5, 0
- Lysine biosynthesis: 5, 5
- Propanoate metabolism: 5, 4
- TCA cycle: 5, 10
- 4 hydroxyphenylacetate catabolism: 5, 1
- Galactose metabolism: 5, 4
- Glyoxylate Metabolism: 5, 3
- Xylan Metabolism: 5, 4
- Vitamins and Cofactor Biosynthesis: 5, 3
- Anaplerotic Reactions: 5, 5
- NAD Metabolism: 5, 3
- Nucleotides and nucleic acids: 4, 3
- Stickland Reaction: 4, 3
- Alginate biosynthesis: 4, 2
- Sulfur metabolism: 4, 3
- Heavy Metal Tolerance: 4, 3
- Membrane bioenergetics: 4, 4
- Sterol Biosynthesis: 4, 1
- Fatty acid synthesis: 4, 8
- Amino acid metabolism: Valine, Leucine and Isoleucine biosynthesis: 3, 3
- Riboflavin metabolism: 3, 4
- Thiamine metabolism: 3, 2
- Other Amino Acid Metabolism: 3, 2
- Phenylalanine, tyrosine and tryptophan biosynthesis: 3, 3
- Nicotinate and nicotinamide metabolism: 3, 3
- Glyoxylate and dicarboxylate metabolism: 3, 5
- One carbon pool by folate: 3, 4
- Pyrimidine catabolism: 3, 3
- Oxidoreduction of electron transfer metabolites: 3, 4
- Terpenoid backbone biosynthesis: 3, 3
- Mannan Metabolism: 3, 1
- Inositol phosphate metabolism: 3, 3
- Pantothenate and CoA biosynthesis: 2, 2
- Ubiquinone and other terpenoid-quinone biosynthesis: 2, 2
- Benzoate degradation: 2, 1
- Pentose and glucuronate interconversions: 2, 2
- aminophosphonate metabolism: 2, 3
- Phosphonate and phosphinate metabolism: 2, 2
- Coenzymes and prosthetic groups: 2, 2
- Purine metabolism (De novo): 2, 2
- beta-Alanine metabolism: 2, 2
- ROS Detoxification: 2, 2
- Alternate Carbon, Ascorbate and Aldarate Metabolism: 2, 1
- Photosynthesis: 2, 2
- Glucan Metabolism: 2, 2
- Glutathione metabolism: 2, 2
- Nitrite metabolism: 2, 2
- Tyrosine metabolism: 2, 1
- Channel-type facilitator: 2, 4
- Cell Wall/Membrane/Envelope Metabolism: 2, 2
- Biomass and maintenance functions: 2, 2
- Gluconeogenesis: 2, 1
- Vitamin B6 metabolism: 2, 1
- Inorganic polyphosphates metabolism: 2, 1
- Aminosugar metabolism: 2, 5
- 1 2 Propanediol Catabolism: 1, 0
- Alternate Carbon: 1, 1
- Alternate Carbon, Butanediol Metabolism: 1, 2
- Amino acid metabolism: Cysteine and Methionine metabolism: 1, 1
- IMP Biosynthesis: 1, 2
- Glycerolipid metabolism: 1, 3
- Urea cycle/amino group metabolism: 1, 1
- Alanine, aspartate and glutamate metabolism: 1, 1
- Cell Envelope Biosynthesis, Cellulose Metabolism: 1, 1
- Alternate Carbon and Nitrogen source, Nucleotide Metabolism: 1, 0
- Other function: 1, 1
- Alternate Carbon and Nitrogen source, D Amino acids Metabolism: 1, 0
- Pyrimidine Biosynthesis: 1, 1
- Methionine Salvage: 1, 0
- Energy Metabolism: 1, 2
- Methane metabolism: 1, 2
- Phosphate and sulfur: 1, 0
- Cholesterol metabolism: 1, 3
- Vitamin B12 and protoheme metabolism: 1, 1
- Putative Transporters: 1, 0
- Photorespiration/Glyoxylate Degredation: 1, 1
- Calvin cycle/Pentose phosphate pathway: 1, 1
- Hydrogen production: 1, 2
- Teichoic acid biosynthesis: 1, 1
- Sulfite metabolism: 1, 0
- Citrate cycle (TCA cycle): 1, 1
- Fatty acid elongation: 1, 5
- L-alpha-aminoadipic acid (L-AAA) biosynthesis: 1, 0
- Laminarine Metabolism: 1, 2
- Membrane Metabolism: 1, 1
- Cofactor and Prosthetic Group Biosynthesis, Terpenoid backbone biosynthesis: 1, 1
- Cofactor biosynthesis: Folate biosynthesis: 1, 2
- Respiratory chain: 1, 6
- Other: 1, 0
- Aromatic Acid Breakdown: 1, 1
- Phenylalanine metabolism: 1, 0
- CoA Biosynthesis: 1, 1
- Translation: 1, 2
- Pyridoxine Metabolism: 1, 1
- Raffinose Metabolism: 1, 1
- Glycogen and sucrose metabolism: 1, 1
- FUM transport: 1, 1
- Thiamin Biosynthesis: 1, 1
- Tryptophan metabolism: 1, 4
- Amino sugar and nucleotide sugar metabolism: 1, 1

Biomass reaction Biomass reaction: 0.000223 10-Formyltetrahydrofolate + 0.513689 L-Alanine + 0.000223 S-Adenosyl-L-methionine + 0.295792 L-Arginine + 0.241055 L-Asparagine + 0.241055 L-Aspartate + 54.1248 ATP + 0.005205 Calcium + 0.005205 Chloride + 0.000576 Coenzyme A + 0.0001 Co2+ + 0.133508 CTP + 0.000709 Copper + 0.09158 L-Cysteine + 0.026166 DATP + 0.027017 DCTP + 0.027017 DGTP + 0.026166 DTTP + 0.000223 Flavin adenine dinucleotide oxidized + 0.006715 Fe2+ + 0.007808 Iron (Fe3+) + 0.26316 L-Glutamine + 0.26316 L-Glutamate + 0.612638 Glycine + 0.215096 GTP + 48.6015 H2O + 0.094738 L-Histidine + 0.290529 L-Isoleucine + 0.195193 Potassium + 0.450531 L-Leucine + 0.343161 L-Lysine + 0.153686 L-Methionine + 0.008675 Magnesium + 0.000223 5,10-Methylenetetrahydrofolate + 0.000691 Manganese + 0.0001 Menaquinol 8 + 0.001831 Nicotinamide adenine dinucleotide + 0.000447 Nicotinamide adenine dinucleotide phosphate + 0.185265 L-Phenylalanine + 0.221055 L-Proline + 0.000223 Pyridoxal 5'-phosphate + 0.000223 Riboflavin C17H20N4O6 + 0.215792 L-Serine + 0.004338 Sulfate + 0.000223 5,6,7,8-Tetrahydrofolate + 0.000223 Thiamine diphosphate + 0.253687 L-Threonine + 0.056843 L-Tryptophan + 0.137896 L-Tyrosine + 0.1 Undecaprenyl-diphospho-N-acetylmuramoyl-(N-acetylglucosamine)-L-ala-D-glu-meso-2,6-diaminopimeloyl-D-ala-D-ala + 0.144104 UTP + 0.423162 L-Valine + 0.000341 Zinc => 53.95 ADP + 53.95 H+ + 53.9457 Phosphate + 0.773903 Diphosphate